palmitoleate biosynthesis I (from (5Z)-dodec-5-enoate) in Phytophthora infestans
Subsystem of 16bestgem Phytophthora infestans, a genome-scale metabolic model of Phytophthora infestans. It holds 7 reactions and 14 genes.

1. RXN-10654
   a (5Z)-dodec-5-enoyl-[acp] + a malonyl-[acp] + H+ => a (7Z)-3-oxotetradec-7-enoyl-[acp] + a soluble [acyl-carrier protein] + CO2  (cytosol)
   Genes: (PITG_00300T0) or (PITG_03873T0)

2. RXN-10655
   a (7Z)-3-oxotetradec-7-enoyl-[acp] + NADPH + H+ => a (3R,7Z)-3-hydroxytetradec-7-enoyl-[acp] + NADP+  (cytosol)
   Genes: (PITG_05939T0) or (PITG_00451T0) or (PITG_13257T0) or (PITG_19054T0 and PITG_08421T0 and PITG_02607T0)

3. RXN-10657
   a (2E,7Z)-tetradeca-2,7-dienoyl-[acp] + NADH + H+ => a (7Z)-tetradec-7-enoyl-[acp] + NAD+  (cytosol)
   Genes: (PITG_15045T0) or (PITG_04333T0) or (PITG_05196T0) or (PITG_04335T0)

4. RXN-10658
   a (7Z)-tetradec-7-enoyl-[acp] + a malonyl-[acp] + H+ => a (9Z)-3-oxohexadec-9-enoyl-[acp] + a soluble [acyl-carrier protein] + CO2  (cytosol)
   Genes: (PITG_00300T0) or (PITG_03873T0)

5. RXN-10659
   NADPH + H+ + a (9Z)-3-oxohexadec-9-enoyl-[acp] => a (3R,9Z)-3-hydroxyhexadec-9-enoyl-[acp] + NADP+  (cytosol)
   Genes: (PITG_05939T0) or (PITG_00451T0) or (PITG_13257T0) or (PITG_19054T0 and PITG_08421T0 and PITG_02607T0)

6. RXN-10661
   NADH + a (2E,9Z)-hexadeca-2,9-dienoyl-[acp] + H+ => a palmitoleoyl-[acp] + NAD+  (cytosol)
   Genes: (PITG_15045T0) or (PITG_04333T0) or (PITG_05196T0) or (PITG_04335T0)

7. RXN-9550
   a palmitoleoyl-[acp] + H2O => palmitoleate + a soluble [acyl-carrier protein] + H+  (cytosol)
   Genes: (PITG_00211T0 and PITG_21127T0) or (PITG_21127T0)

Genes: PITG_00300T0, PITG_03873T0, PITG_05939T0, PITG_00451T0, PITG_13257T0, PITG_19054T0, PITG_08421T0, PITG_02607T0, PITG_15045T0, PITG_04333T0, PITG_05196T0, PITG_04335T0, PITG_00211T0, PITG_21127T0